CAG-269_sp944387495 (ParkinsonLab/Chicken_microbiome): cis-vaccenate biosynthesis
Organism: an organism or community that the file does not name
25 reactions and 4 genes.

- H+ + NADH + But-2-enoyl-[acyl-carrier protein] => NAD + Butyryl-ACP in the cytosol. Butyryl-[acyl-carrier protein]:malonyl-CoA C-acyltransferase(decarboxylating, oxoacyl- and enoyl-reducing) (EC 2.3.1.85, 2.3.1.86), encoded by k141_193_5822_5091.
- H+ + Butyryl-ACP + Malonyl-acyl-carrierprotein- => CO2 + 3-Oxohexanoyl-[acp] + ACP in the cytosol. butyryl-[acyl-carrier protein]:malonyl-[acyl-carrier-protein] C-acyltransferase (decarboxylating) (EC 2.3.1.179, 2.3.1.41), encoded by k141_193_5822_5091 or k141_193_5063_3834 or k141_496_4642_5589.
- H+ + NADH + (2E)-Dodecenoyl-[acp] => NAD + Dodecanoyl-ACP in the cytosol. Dodecanoyl-[acyl-carrier protein]:malonyl-CoA C-acyltransferase(decarboxylating, oxoacyl- and enoyl-reducing) (EC 2.3.1.85, 2.3.1.86), encoded by k141_193_5822_5091.
- H+ + Dodecanoyl-ACP + Malonyl-acyl-carrierprotein- => CO2 + 3-oxotetradecanoyl-acp + ACP in the cytosol. dodecanoyl-[acyl-carrier-protein]:malonyl-[acyl-carrier-protein] C-acyltransferase (decarboxylating) (EC 2.3.1.179, 2.3.1.41), encoded by k141_193_5822_5091 or k141_193_5063_3834 or k141_496_4642_5589.
- H2O + Dodecanoyl-ACP => H+ + ACP + ddca in the cytosol. Dodecanoyl-[acyl-carrier-protein] hydrolase (EC 3.1.2.21), encoded by k141_348_1339_3534.
- D-3-Hydroxyhexanoyl-[acp] <=> H2O + (2E)-Hexenoyl-[acp] in the cytosol. (3R)-3-Hydroxybutanoyl-[acyl-carrier-protein] hydro-lyase (EC 2.3.1.85, 2.3.1.86), encoded by k141_193_5822_5091.
- H+ + NADH + (2E)-Hexenoyl-[acp] => NAD + Hexanoyl-ACP in the cytosol. Hexanoyl-[acyl-carrier protein]:malonyl-CoA C-acyltransferase(decarboxylating, oxoacyl- and enoyl-reducing) (EC 2.3.1.85, 2.3.1.86), encoded by k141_193_5822_5091.
- H+ + Hexanoyl-ACP + Malonyl-acyl-carrierprotein- => CO2 + 3-oxooctanoyl-acp + ACP in the cytosol. hexanoyl-[acyl-carrier protein]:malonyl-[acyl-carrier-protein] C-acyltransferase (decarboxylating) (EC 2.3.1.179, 2.3.1.41), encoded by k141_193_5822_5091 or k141_193_5063_3834 or k141_496_4642_5589.
- R-3-hydroxypalmitoyl-acyl-carrierprotein- <=> H2O + (2E)-Hexadecenoyl-[acp] in the cytosol. (3R)-3-Hydroxypalmitoyl-[acyl-carrier-protein] hydro-lyase (EC 2.3.1.85, 2.3.1.86), encoded by k141_193_5822_5091.
- H+ + NADH + (2E)-Hexadecenoyl-[acp] => NAD + hexadecanoyl-acp in the cytosol. Hexadecanoyl-[acyl-carrier protein]:malonyl-CoA C-acyltransferase(decarboxylating, oxoacyl- and enoyl-reducing) (EC 2.3.1.85, 2.3.1.86), encoded by k141_193_5822_5091.
- (R)-3-Hydroxydecanoyl-[acyl-carrier protein] <=> H2O + (2E)-Decenoyl-[acp] in the cytosol. (3R)-3-Hydroxybutanoyl-[acyl-carrier-protein] hydro-lyase (EC 2.3.1.85, 2.3.1.86), encoded by k141_193_5822_5091.
- H+ + NADH + (2E)-Decenoyl-[acp] => NAD + Decanoyl-ACP in the cytosol. Decanoyl-[acyl-carrier protein]:malonyl-CoA C-acyltransferase(decarboxylating, oxoacyl- and enoyl-reducing) (EC 2.3.1.85, 2.3.1.86), encoded by k141_193_5822_5091.
- H+ + Decanoyl-ACP + Malonyl-acyl-carrierprotein- => CO2 + 3-oxododecanoyl-acp + ACP in the cytosol. Decanoyl-[acyl-carrier protein]:malonyl-[acyl-carrier-protein] C-acyltransferase (decarboxylating) (EC 2.3.1.179, 2.3.1.41), encoded by k141_193_5822_5091 or k141_193_5063_3834 or k141_496_4642_5589.
- H2O + Decanoyl-ACP => H+ + ACP + Decanoate in the cytosol. fatty-acyl-ACP hydrolase (EC 3.1.2.14), no gene assigned.
- (R)-3-Hydroxyoctanoyl-[acyl-carrier protein] => H2O + (2E)-Octenoyl-[acp] in the cytosol. (3R)-3-Hydroxybutanoyl-[acyl-carrier-protein] hydro-lyase (EC 2.3.1.85, 2.3.1.86), encoded by k141_193_5822_5091.
- H+ + NADH + (2E)-Octenoyl-[acp] => NAD + Octanoyl-ACP in the cytosol. Octanoyl-[acyl-carrier protein]:malonyl-CoA C-acyltransferase(decarboxylating, oxoacyl- and enoyl-reducing) (EC 2.3.1.85, 2.3.1.86), encoded by k141_193_5822_5091.
- H+ + Octanoyl-ACP + Malonyl-acyl-carrierprotein- => CO2 + 3-oxodecanoyl-acp + ACP in the cytosol. Octanoyl-[acyl-carrier protein]:malonyl-[acyl-carrier-protein] C-acyltransferase (decarboxylating) (EC 2.3.1.179, 2.3.1.41), encoded by k141_193_5822_5091 or k141_193_5063_3834 or k141_496_4642_5589.
- H2O + Octanoyl-ACP => H+ + ACP + octanoate in the cytosol. fatty-acyl-ACP hydrolase (EC 3.1.2.14), no gene assigned.
- HMA <=> H2O + (2E)-Tetradecenoyl-[acp] in the cytosol. (3R)-3-Hydroxypalmitoyl-[acyl-carrier-protein] hydro-lyase (EC 2.3.1.85, 2.3.1.86), encoded by k141_193_5822_5091.
- H+ + NADH + (2E)-Tetradecenoyl-[acp] => NAD + Myristoyl-ACP in the cytosol. Tetradecanoyl-[acyl-carrier protein]:malonyl-CoA C-acyltransferase(decarboxylating, oxoacyl- and enoyl-reducing) (EC 2.3.1.85, 2.3.1.86), encoded by k141_193_5822_5091.
- H+ + Myristoyl-ACP + Malonyl-acyl-carrierprotein- => CO2 + 3-oxohexadecanoyl-acp + ACP in the cytosol. Tetradecanoyl-[acyl-carrier protein]:malonyl-[acyl-carrier-protein] C-acyltransferase (decarboxylating) (EC 2.3.1.179, 2.3.1.41), encoded by k141_193_5822_5091 or k141_193_5063_3834 or k141_496_4642_5589.
- H2O + Myristoyl-ACP => H+ + ACP + Myristic acid in the cytosol. fatty-acyl-ACP hydrolase (EC 3.1.2.14), no gene assigned.
- H+ + Malonyl-acyl-carrierprotein- + Acetyl-ACP => CO2 + Acetoacetyl-ACP + ACP in the cytosol. Acyl-[acyl-carrier-protein]:malonyl-[acyl-carrier-protein] C-acyltransferase (decarboxylating) (EC 2.3.1.179, 2.3.1.41), encoded by k141_193_5822_5091 or k141_193_5063_3834 or k141_496_4642_5589.
- H2O + Octadecanoyl-ACP => H+ + ACP + ocdca in the cytosol. fatty-acyl-ACP hydrolase (EC 3.1.2.14), no gene assigned.
- H2O + Stearoyl-[acyl-carrier protein] => H+ + ACP + ocdca in the cytosol. RXN-9548 (EC 3.1.2.14), no gene assigned.